4-oxopentanoate degradation in Phenylobacterium zucineum
Subsystem of Phenylobacterium-zucineum (paromita98/RECONSTRUCTION-OF-GENOME-SCALE-METABOLIC-MODEL), a genome-scale metabolic model of Phenylobacterium zucineum. It holds 29 reactions and 6 genes.

reaction | equation | compartment | EC | gene rule | PMID
rxn00598_c0: Succinyl-CoA:acetyl-CoA C-acyltransferase | CoA + 3-Oxoadipyl-CoA → Acetyl-CoA + Succinyl-CoA | cytosol | 2.3.1.9, 2.3.1.16 | NC_011144_1_3651537_3652730 or NC_011144_1_438649_439815 | -
rxn00676_c0: acetyl-CoA:propanoyl-CoA 2-C-acetyltransferase | Acetyl-CoA + Propionyl-CoA ⇌ CoA + 2-Methylacetoacetyl-CoA | cytosol | 2.3.1.9, 2.3.1.16 | NC_011144_1_3651537_3652730 or NC_011144_1_438649_439815 | -
rxn00874_c0: butanoyl-CoA:acetyl-CoA C-butanoyltransferase | Acetyl-CoA + Butyryl-CoA ⇌ CoA + 3-Oxohexanoyl-CoA | cytosol | 2.3.1.9, 2.3.1.16 | NC_011144_1_3651537_3652730 or NC_011144_1_438649_439815 | -
rxn12770_c0: (3R)-3-Hydroxyacyl-CoA:NADP+ oxidoreductase | H+ + NADPH + 3-Oxohexanoyl-CoA ⇌ NADP + (R)-Hydroxyhexanoyl-CoA | cytosol | 1.1.1.36 | NC_011144_1_3649511_3651433 | -
rxn02680_c0: Octanoyl-CoA:acetyl-CoA C-acyltransferase | Acetyl-CoA + Octanoyl-CoA ⇌ CoA + 3-Oxodecanoyl-CoA | cytosol | 2.3.1.9, 2.3.1.16 | NC_011144_1_3651537_3652730 or NC_011144_1_438649_439815 | -
rxn12767_c0: (3R)-3-Hydroxyacyl-CoA:NADP+ oxidoreductase | H+ + NADPH + 3-Oxodecanoyl-CoA ⇌ NADP + (R)-Hydroxydecanoyl-CoA | cytosol | 1.1.1.36 | NC_011144_1_3649511_3651433 | -
rxn02804_c0: myristoyl-CoA:acetylCoA C-myristoyltransferase | Acetyl-CoA + Myristoyl-CoA ⇌ CoA + 3-Oxopalmitoyl-CoA | cytosol | 2.3.1.9, 2.3.1.16 | NC_011144_1_3651537_3652730 or NC_011144_1_438649_439815 | -
rxn03243_c0: Decanoyl-CoA:acetyl-CoA C-acyltransferase | Acetyl-CoA + Decanoyl-CoA ⇌ CoA + 3-Oxododecanoyl-CoA | cytosol | 2.3.1.9, 2.3.1.16 | NC_011144_1_3651537_3652730 or NC_011144_1_438649_439815 | -
rxn12768_c0: (R)-Hydroxyacyl-CoA:NADP oxidoreductase | H+ + NADPH + 3-Oxododecanoyl-CoA ⇌ NADP + (R)-3-Hydroxydodecanoyl-CoA | cytosol | 1.1.1.36 | NC_011144_1_3649511_3651433 | -
rxn03248_c0: Hexanoyl-CoA:acetyl-CoA C-acyltransferase | Acetyl-CoA + Hexanoyl-CoA ⇌ CoA + 3-Oxooctanoyl-CoA | cytosol | 2.3.1.9, 2.3.1.16 | NC_011144_1_3651537_3652730 or NC_011144_1_438649_439815 | -
rxn12771_c0: (3R)-3-Hydroxyacyl-CoA:NADP+ oxidoreductase | H+ + NADPH + 3-Oxooctanoyl-CoA ⇌ NADP + (R)-Hydroxyoctanoyl-CoA | cytosol | 1.1.1.36 | NC_011144_1_3649511_3651433 | -
rxn03796_c0: rxn03796 | CoA + Benzoyl acetyl-CoA ⇌ H+ + Acetyl-CoA + Benzoyl-CoA | cytosol | 2.3.1.9, 2.3.1.16 | NC_011144_1_3651537_3652730 or NC_011144_1_438649_439815 | -
rxn05831_c0: Acyl-CoA:acetyl-CoA C-acyltransferase | Acetyl-CoA + Acyl-CoA ⇌ CoA + 3-Oxoacyl-CoA | cytosol | 2.3.1.9, 2.3.1.16 | NC_011144_1_3651537_3652730 or NC_011144_1_438649_439815 | -
rxn06038_c0: (3R)-3-Hydroxyacyl-CoA:NADP+ oxidoreductase | NADP + (R)-3-Hydroxyacyl-CoA ⇌ H+ + NADPH + 3-Oxoacyl-CoA | cytosol | 1.1.1.36 | NC_011144_1_3649511_3651433 | -
rxn06510_c0: Lauroyl-CoA:acetyl-CoA C-acyltransferase | Acetyl-CoA + Lauroyl-CoA ⇌ CoA + 3-Oxotetradecanoyl-CoA | cytosol | 2.3.1.9, 2.3.1.16 | NC_011144_1_3651537_3652730 or NC_011144_1_438649_439815 | -
rxn12769_c0: (3R)-3-Hydroxyacyl-CoA:NADP+ oxidoreductase | H+ + NADPH + 3-Oxotetradecanoyl-CoA ⇌ NADP + (R)-3-hydroxytetradecanoyl-coa | cytosol | 1.1.1.36 | NC_011144_1_3649511_3651433 | -
rxn07681_c0: rxn07681 | Acetyl-CoA + OPC6-CoA ⇌ CoA + 3-Oxo-OPC8-CoA | cytosol | 2.3.1.9, 2.3.1.16 | NC_011144_1_3651537_3652730 or NC_011144_1_438649_439815 | -
rxn07685_c0: rxn07685 | Acetyl-CoA + OPC4-CoA ⇌ CoA + 3-Oxo-OPC6-CoA | cytosol | 2.3.1.9, 2.3.1.16 | NC_011144_1_3651537_3652730 or NC_011144_1_438649_439815 | -
rxn07689_c0: rxn07689 | Acetyl-CoA + (+)-7-Isojasmonic acid CoA ⇌ CoA + 3-Oxo-OPC4-CoA | cytosol | 2.3.1.9, 2.3.1.16 | NC_011144_1_3651537_3652730 or NC_011144_1_438649_439815 | -
rxn07727_c0: rxn07727 | Acetyl-CoA + (4Z,7Z,10Z,13Z,16Z,19Z)-Docosahexaenoyl-CoA ⇌ CoA + (6Z,9Z,12Z,15Z,18Z,21Z)-3-Oxotetracosahexa-6,9,12,15,18,21-enoyl-CoA | cytosol | 2.3.1.9, 2.3.1.16 | NC_011144_1_3651537_3652730 or NC_011144_1_438649_439815 | -
rxn07743_c0: rxn07743 | Acetyl-CoA + (4Z,7Z,10Z,13Z,16Z)-Docosapentaenoyl-CoA ⇌ CoA + (6Z,9Z,12Z,15Z,18Z)-3-Oxotetracosapenta-6,9,12,15,18-enoyl-CoA | cytosol | 2.3.1.9, 2.3.1.16 | NC_011144_1_3651537_3652730 or NC_011144_1_438649_439815 | -
rxn07880_c0: 7-methyl-3-oxo-6-octenoyl-CoA:acetyl-CoA C-acyltransferase | CoA + 7-Methyl-3-oxo-6-octenoyl-CoA ⇌ Acetyl-CoA + 5-Methylhex-4-enoyl-CoA | cytosol | 2.3.1.9, 2.3.1.16 | NC_011144_1_3651537_3652730 or NC_011144_1_438649_439815 | -
rxn07884_c0: 3-methylcrotonyl-CoA:acetyl-CoA C-acyltransferase | CoA + 5-Methyl-3-oxo-4-hexenoyl-CoA ⇌ H+ + Acetyl-CoA + Dimethylacryloyl-CoA | cytosol | 2.3.1.9, 2.3.1.16 | NC_011144_1_3651537_3652730 or NC_011144_1_438649_439815 | -
rxn00873_c0: Butanoate:CoA ligase (AMP-forming) | ATP + CoA + Butyrate → H+ + AMP + PPi + Butyryl-CoA | cytosol | 6.2.1.2, 6.2.1.3 | NC_011144_1_2306862_2308418 or NC_011144_1_2389180_2390715 | -
rxn03288_c0: acetyl-CoA C-acyltransferase, putative / 3-ketoacyl-CoA thiolase, putative | CoA + 3alpha,7alpha-Dihydroxy-5beta-24-oxocholestanoyl-CoA → Propionyl-CoA + Chenodeoxyglycocholoyl-CoA | cytosol | 2.3.1.9, 2.3.1.16 | NC_011144_1_3651537_3652730 or NC_011144_1_438649_439815 | -
rxn08767_c0: 3-ketoacyl-CoA thiolase | CoA + 3-Oxostearoyl-CoA → H+ + Acetyl-CoA + Palmitoyl-CoA | cytosol | 2.3.1.9, 2.3.1.16 | NC_011144_1_3651537_3652730 or NC_011144_1_438649_439815 | -
rxn11381_c0: 3_Hydroxybutyryl_CoA_reductase | NAD + M_3_Hydroxybutyryl_CoA ⇌ 2 H+ + NADH + Acetoacetyl-CoA | cytosol | 1.1.1.36 | NC_011144_1_3649511_3651433 | -
rxn01453_c0: (R)-3-Hydroxybutanoyl-CoA:NADP+ oxidoreductase | H+ + NADPH + Acetoacetyl-CoA → NADP + (R)-3-Hydroxybutanoyl-CoA | cytosol | 1.1.1.36 | NC_011144_1_3649511_3651433 | -
rxn03861_c0: (S)-3-Hydroxybutanoyl-CoA:NADP+ oxidoreductase | 2 H+ + NADPH + Acetoacetyl-CoA → NADP + 3-Hydroxybutanoyl-CoA | cytosol | 1.1.1.36 | NC_011144_1_3649511_3651433 or NC_011144_1_3580677_3581516 | -

Genes: NC_011144_1_3651537_3652730, NC_011144_1_438649_439815, NC_011144_1_2306862_2308418, NC_011144_1_2389180_2390715, NC_011144_1_3649511_3651433, NC_011144_1_3580677_3581516